One subsystem of Male whole body metabolic reconstruction, Harvey. (Digital-Metabolic-Twin-Centre/gpuGEM), a genome-scale metabolic model of Homo sapiens: 47122 reactions and 439 genes (part 151 of 230).
The model file names no subsystems; reactions are grouped by the subsystem or pathway that their identifiers have in BiGG, VMH, KEGG or MetaCyc, so a group may be only a fragment of its pathway.

reaction | equation | compartment | EC | gene rule | PMID
CD4Tcells_r2320 | CD4Tcells_hco3 [cytosol] + CD4Tcells_gthrd [cytosol] + CD4Tcells_HC02203 [extracellular space] ⇌ CD4Tcells_hco3 [extracellular space] + CD4Tcells_gthrd [extracellular space] + CD4Tcells_HC02203 [cytosol] | several | - | SLCO2A1 | -
CD4Tcells_r2355 | CD4Tcells_HC02203 [extracellular space] ⇌ CD4Tcells_HC02203 [cytosol] | several | - | SLC22A10 | -
CD4Tcells_C05953tm | CD4Tcells_HC02203 [mitochondrion] ⇌ CD4Tcells_HC02203 [cytosol] | several | - | - | -
CD4Tcells_r2331 | CD4Tcells_hco3 [cytosol] + CD4Tcells_gthrd [cytosol] + CD4Tcells_prostgf2 [extracellular space] ⇌ CD4Tcells_hco3 [extracellular space] + CD4Tcells_prostgf2 [cytosol] + CD4Tcells_gthrd [extracellular space] | several | - | SLCO2A1 | -
CD4Tcells_r2196 | CD4Tcells_hco3 [cytosol] + CD4Tcells_gthrd [cytosol] + CD4Tcells_HC02187 [extracellular space] ⇌ CD4Tcells_hco3 [extracellular space] + CD4Tcells_gthrd [extracellular space] + CD4Tcells_HC02187 [cytosol] | several | - | SLCO1A2 | -
CD4Tcells_r2352 | CD4Tcells_HC02187 [extracellular space] ⇌ CD4Tcells_HC02187 [cytosol] | several | - | SLC22A10 | -
CD4Tcells_HCO3_CLt | CD4Tcells_hco3 [extracellular space] + CD4Tcells_cl [cytosol] ⇌ CD4Tcells_hco3 [cytosol] + CD4Tcells_cl [extracellular space] | several | - | SLC4A2 or SLC4A9 or SLC4A1 or SLC4A3 or SLC4A3 | -
CD4Tcells_KCC2t | CD4Tcells_nh4 [extracellular space] + CD4Tcells_cl [extracellular space] ⇌ CD4Tcells_nh4 [cytosol] + CD4Tcells_cl [cytosol] | several | - | SLC12A4 or SLC12A7 or SLC12A6 | -
CD4Tcells_NAt5 | CD4Tcells_na1 [cytosol] + CD4Tcells_nh4 [extracellular space] ⇌ CD4Tcells_nh4 [cytosol] + CD4Tcells_na1 [extracellular space] | several | - | SLC9A1 or SLC9A3 or SLC9A2 | -
CD4Tcells_ARGt4 | CD4Tcells_na1 [extracellular space] + CD4Tcells_arg_L [extracellular space] → CD4Tcells_na1 [cytosol] + CD4Tcells_arg_L [cytosol] | several | - | SLC6A14 | -
CD4Tcells_ARGtD | CD4Tcells_arg_L [extracellular space] ⇌ CD4Tcells_arg_L [cytosol] | several | - | SLC7A1 or SLC7A2 or SLC7A3 | -
CD4Tcells_FATP7t | CD4Tcells_na1 [cytosol] + CD4Tcells_crvnc [cytosol] ⇌ CD4Tcells_na1 [extracellular space] + CD4Tcells_crvnc [extracellular space] | several | - | SLC27A5 or SLC27A2 | -
CD4Tcells_GLNASNNaEx | CD4Tcells_na1 [extracellular space] + CD4Tcells_asn_L [cytosol] + CD4Tcells_gln_L [extracellular space] → CD4Tcells_na1 [cytosol] + CD4Tcells_asn_L [extracellular space] + CD4Tcells_gln_L [cytosol] | several | - | SLC1A5 | -
CD4Tcells_r1630 | CD4Tcells_asn_L [cytosol] + CD4Tcells_tyr_L [extracellular space] ⇌ CD4Tcells_asn_L [extracellular space] + CD4Tcells_tyr_L [cytosol] | several | - | SLC7A5 | -
CD4Tcells_ASNALANaEx | CD4Tcells_na1 [extracellular space] + CD4Tcells_ala_L [cytosol] + CD4Tcells_asn_L [extracellular space] → CD4Tcells_na1 [cytosol] + CD4Tcells_asn_L [cytosol] + CD4Tcells_ala_L [extracellular space] | several | - | SLC1A5 | -
CD4Tcells_ALAASNNaEx | CD4Tcells_na1 [extracellular space] + CD4Tcells_asn_L [cytosol] + CD4Tcells_ala_L [extracellular space] → CD4Tcells_na1 [cytosol] + CD4Tcells_ala_L [cytosol] + CD4Tcells_asn_L [extracellular space] | several | - | SLC1A5 | -
CD4Tcells_GTMLTe | CD4Tcells_ala_L [cytosol] + CD4Tcells_gthrd [cytosol] → CD4Tcells_cgly [extracellular space] + CD4Tcells_gluala [extracellular space] | several | - | GGT3P or GGT1 or GGT1 or GGT1 | -
CD4Tcells_GGLUCT | CD4Tcells_gluala [extracellular space] → CD4Tcells_ala_L [cytosol] + CD4Tcells_5oxpro [cytosol] | several | - | GGCT | -
CD4Tcells_5OXPROt | 2 CD4Tcells_na1 [extracellular space] + CD4Tcells_5oxpro [extracellular space] ⇌ 2 CD4Tcells_na1 [cytosol] + CD4Tcells_5oxpro [cytosol] | several | - | - | -
CD4Tcells_SUCCt4_2 | 2 CD4Tcells_na1 [extracellular space] + CD4Tcells_succ [extracellular space] ⇌ 2 CD4Tcells_na1 [cytosol] + CD4Tcells_succ [cytosol] | several | - | SLC13A2 | -
CD4Tcells_r0974 | CD4Tcells_na1 [extracellular space] + CD4Tcells_pnto_R [extracellular space] ⇌ CD4Tcells_na1 [cytosol] + CD4Tcells_pnto_R [cytosol] | several | - | - | -
CD4Tcells_HCO3_NAt | CD4Tcells_hco3 [extracellular space] + CD4Tcells_na1 [extracellular space] ⇌ CD4Tcells_hco3 [cytosol] + CD4Tcells_na1 [cytosol] | several | - | SLC4A7 | -
CD4Tcells_PROSTGH2t | CD4Tcells_hco3 [cytosol] + CD4Tcells_prostgh2 [extracellular space] ⇌ CD4Tcells_hco3 [extracellular space] + CD4Tcells_prostgh2 [cytosol] | several | - | - | -
CD4Tcells_3HCO3_NAt | 3 CD4Tcells_hco3 [extracellular space] + CD4Tcells_na1 [extracellular space] ⇌ 3 CD4Tcells_hco3 [cytosol] + CD4Tcells_na1 [cytosol] | several | - | SLC4A5 or SLC4A4 or SLC4A5 or SLC4A5 or SLC4A5 | -
CD4Tcells_PROt4_2_r | 2 CD4Tcells_na1 [extracellular space] + CD4Tcells_pro_L [extracellular space] ⇌ 2 CD4Tcells_na1 [cytosol] + CD4Tcells_pro_L [cytosol] | several | - | SLC6A7 | -
CD4Tcells_MANt4 | CD4Tcells_na1 [extracellular space] + CD4Tcells_man [extracellular space] ⇌ CD4Tcells_na1 [cytosol] + CD4Tcells_man [cytosol] | several | - | SLC5A10 or SLC5A9 | -
CD4Tcells_MANt1r | CD4Tcells_man [extracellular space] ⇌ CD4Tcells_man [cytosol] | several | - | SLC2A1 or SLC2A3 or SLC2A2 | -
CD4Tcells_LNLCCRNNAt | CD4Tcells_na1 [cytosol] + CD4Tcells_lnlccrn [cytosol] ⇌ CD4Tcells_na1 [extracellular space] + CD4Tcells_lnlccrn [extracellular space] | several | - | - | -
CD4Tcells_LYSt4 | CD4Tcells_na1 [extracellular space] + CD4Tcells_lys_L [extracellular space] → CD4Tcells_na1 [cytosol] + CD4Tcells_lys_L [cytosol] | several | - | SLC6A14 or SLC22A5 | -
CD4Tcells_3MHISt1 | CD4Tcells_na1 [cytosol] + CD4Tcells_3mhis [cytosol] ⇌ CD4Tcells_na1 [extracellular space] + CD4Tcells_3mhis [extracellular space] | several | - | - | -
CD4Tcells_3MHISt3 | CD4Tcells_phe_L [cytosol] + CD4Tcells_3mhis [extracellular space] ⇌ CD4Tcells_phe_L [extracellular space] + CD4Tcells_3mhis [cytosol] | several | - | - | -
CD4Tcells_r1618 | CD4Tcells_tyr_L [cytosol] + CD4Tcells_phe_L [extracellular space] ⇌ CD4Tcells_phe_L [cytosol] + CD4Tcells_tyr_L [extracellular space] | several | - | SLC7A5 | -
CD4Tcells_PHEtec | CD4Tcells_phe_L [extracellular space] ⇌ CD4Tcells_phe_L [cytosol] | several | - | SLC16A10 or SLC43A2 or SLC43A1 | -
CD4Tcells_TYRt | CD4Tcells_tyr_L [extracellular space] ⇌ CD4Tcells_tyr_L [cytosol] | several | - | SLC16A10 | -
CD4Tcells_r1609 | CD4Tcells_tyr_L [cytosol] + CD4Tcells_trp_L [extracellular space] ⇌ CD4Tcells_trp_L [cytosol] + CD4Tcells_tyr_L [extracellular space] | several | - | SLC7A5 | -
CD4Tcells_TRPt | CD4Tcells_trp_L [extracellular space] ⇌ CD4Tcells_trp_L [cytosol] | several | - | SLC6A14 or (SLC6A19 and CLTRN) or (SLC6A19 and ACE2) | -
CD4Tcells_r1627 | CD4Tcells_cys_L [cytosol] + CD4Tcells_tyr_L [extracellular space] ⇌ CD4Tcells_cys_L [extracellular space] + CD4Tcells_tyr_L [cytosol] | several | - | SLC7A5 | -
CD4Tcells_CYStec | CD4Tcells_cys_L [extracellular space] ⇌ CD4Tcells_cys_L [cytosol] | several | - | SLC43A2 | -
CD4Tcells_r1631 | CD4Tcells_tyr_L [extracellular space] + CD4Tcells_val_L [cytosol] ⇌ CD4Tcells_tyr_L [cytosol] + CD4Tcells_val_L [extracellular space] | several | - | SLC7A5 | -
CD4Tcells_r1632 | CD4Tcells_thr_L [cytosol] + CD4Tcells_tyr_L [extracellular space] ⇌ CD4Tcells_thr_L [extracellular space] + CD4Tcells_tyr_L [cytosol] | several | - | SLC7A5 | -
CD4Tcells_THRt4 | CD4Tcells_na1 [extracellular space] + CD4Tcells_thr_L [extracellular space] → CD4Tcells_na1 [cytosol] + CD4Tcells_thr_L [cytosol] | several | - | SLC6A14 or SLC38A1 or SLC38A2 or (SLC6A19 and CLTRN) or (SLC6A19 and ACE2) | -
CD4Tcells_BILIVERDt | CD4Tcells_na1 [cytosol] + CD4Tcells_biliverd [cytosol] ⇌ CD4Tcells_na1 [extracellular space] + CD4Tcells_biliverd [extracellular space] | several | - | - | -
CD4Tcells_r1143 | CD4Tcells_na1 [extracellular space] + CD4Tcells_asp_L [extracellular space] → CD4Tcells_na1 [cytosol] + CD4Tcells_asp_L [cytosol] | several | - | SLC38A3 | -
CD4Tcells_DHCHOLESTANATEt | CD4Tcells_na1 [cytosol] + CD4Tcells_dhcholestanate [cytosol] ⇌ CD4Tcells_na1 [extracellular space] + CD4Tcells_dhcholestanate [extracellular space] | several | - | - | -
CD4Tcells_r1144 | CD4Tcells_na1 [extracellular space] + CD4Tcells_glu_L [extracellular space] → CD4Tcells_na1 [cytosol] + CD4Tcells_glu_L [cytosol] | several | - | SLC38A3 | -
CD4Tcells_GLUtr | CD4Tcells_glu_L [cytosol] ⇌ CD4Tcells_glu_L [endoplasmic reticulum] | several | - | - | -
CD4Tcells_GLUVESSEC | CD4Tcells_h2o [cytosol] + CD4Tcells_atp [cytosol] + CD4Tcells_glu_L [cytosol] → CD4Tcells_h [cytosol] + CD4Tcells_adp [cytosol] + CD4Tcells_pi [cytosol] + CD4Tcells_glu_L [extracellular space] | several | - | SLC17A6 or SLC17A8 or SLC17A7 | -
CD4Tcells_OROTGLUt | CD4Tcells_glu_L [cytosol] + CD4Tcells_orot [extracellular space] ⇌ CD4Tcells_glu_L [extracellular space] + CD4Tcells_orot [cytosol] | several | - | SLC22A7 | -
CD4Tcells_r0839 | CD4Tcells_orot [extracellular space] ⇌ CD4Tcells_orot [cytosol] | several | - | - | -
CD4Tcells_XOL7AH3t | CD4Tcells_na1 [cytosol] + CD4Tcells_xol7ah3 [cytosol] ⇌ CD4Tcells_na1 [extracellular space] + CD4Tcells_xol7ah3 [extracellular space] | several | - | SLC10A1 | -
CD4Tcells_ADNt5le | 2 CD4Tcells_na1 [extracellular space] + CD4Tcells_adn [extracellular space] → 2 CD4Tcells_na1 [cytosol] + CD4Tcells_adn [cytosol] | several | - | SLC28A3 | -
CD4Tcells_ADNtm | CD4Tcells_adn [cytosol] ⇌ CD4Tcells_adn [mitochondrion] | several | - | SLC29A1 | -
CD4Tcells_CHOLt4 | CD4Tcells_na1 [extracellular space] + CD4Tcells_chol [extracellular space] ⇌ CD4Tcells_na1 [cytosol] + CD4Tcells_chol [cytosol] | several | - | SLC5A7 | -
CD4Tcells_LEUt4 | CD4Tcells_na1 [extracellular space] + CD4Tcells_leu_L [extracellular space] → CD4Tcells_na1 [cytosol] + CD4Tcells_leu_L [cytosol] | several | - | SLC38A1 or SLC7A3 or SLC3A2 or SLC7A2 or SLC7A1 or SLC6A14 or SLC38A4 or (SLC6A19 and CLTRN) or (SLC6A19 and ACE2) | -
CD4Tcells_METLEUex | CD4Tcells_leu_L [cytosol] + CD4Tcells_met_L [extracellular space] → CD4Tcells_met_L [cytosol] + CD4Tcells_leu_L [extracellular space] | several | - | SLC3A2 and SLC7A5 | -
CD4Tcells_LKYNRtr3 | CD4Tcells_leu_L [cytosol] + CD4Tcells_Lkynr [extracellular space] ⇌ CD4Tcells_Lkynr [cytosol] + CD4Tcells_leu_L [extracellular space] | several | - | SLC43A1 | -
CD4Tcells_LKYNRtr | CD4Tcells_Lkynr [extracellular space] ⇌ CD4Tcells_Lkynr [cytosol] | several | - | SLC43A1 or SLC43A2 | -
CD4Tcells_LEUtec | CD4Tcells_leu_L [extracellular space] ⇌ CD4Tcells_leu_L [cytosol] | several | - | SLC43A1 or SLC43A2 | -
CD4Tcells_METtec | CD4Tcells_met_L [extracellular space] ⇌ CD4Tcells_met_L [cytosol] | several | - | SLC43A1 or SLC43A2 | -
CD4Tcells_EX_na1(e)_[bc] | CD4Tcells_na1 [extracellular space] ⇌ Sodium [bc] | several | - | - | -
CD4Tcells_r2534 | CD4Tcells_thr_L [extracellular space] ⇌ CD4Tcells_thr_L [cytosol] | several | - | SLC43A1 | -
CD4Tcells_r1634 | CD4Tcells_ile_L [cytosol] + CD4Tcells_tyr_L [extracellular space] ⇌ CD4Tcells_tyr_L [cytosol] + CD4Tcells_ile_L [extracellular space] | several | - | SLC7A5 | -
CD4Tcells_ILEtec | CD4Tcells_ile_L [extracellular space] ⇌ CD4Tcells_ile_L [cytosol] | several | - | SLC43A1 or SLC43A2 | -
CD4Tcells_r1078 | CD4Tcells_tyr_L [cytosol] → CD4Tcells_tyr_L [mitochondrion] | several | - | - | -
CD4Tcells_r1999 | CD4Tcells_lys_L [extracellular space] + CD4Tcells_tyr_L [cytosol] → CD4Tcells_lys_L [cytosol] + CD4Tcells_tyr_L [extracellular space] | several | - | SLC7A9 | -
CD4Tcells_VALtec | CD4Tcells_val_L [extracellular space] ⇌ CD4Tcells_val_L [cytosol] | several | - | SLC43A1 or SLC43A2 | -
CD4Tcells_VALt5m | CD4Tcells_val_L [cytosol] ⇌ CD4Tcells_val_L [mitochondrion] | several | - | - | -
CD4Tcells_PROPAT4te | CD4Tcells_pro_L [extracellular space] ⇌ CD4Tcells_pro_L [cytosol] | several | - | SLC36A4 | -
CD4Tcells_r2368 | CD4Tcells_prostgh2 [extracellular space] ⇌ CD4Tcells_prostgh2 [cytosol] | several | - | SLC22A10 | -
CD4Tcells_HMR_1311 | CD4Tcells_prostgh2 [cytosol] ⇌ CD4Tcells_prostgh2 [endoplasmic reticulum] | several | - | - | -
CD4Tcells_ALAPAT4te | CD4Tcells_ala_L [extracellular space] ⇌ CD4Tcells_ala_L [cytosol] | several | - | SLC36A4 | -
CD4Tcells_r2532 | CD4Tcells_asn_L [extracellular space] ⇌ CD4Tcells_asn_L [cytosol] | several | - | SLC43A1 | -
CD4Tcells_SERDGLNexR | CD4Tcells_gln_L [cytosol] + CD4Tcells_ser_D [extracellular space] ⇌ CD4Tcells_gln_L [extracellular space] + CD4Tcells_ser_D [cytosol] | several | - | SLC7A10 and SLC3A2 | -
CD4Tcells_r2525 | CD4Tcells_gln_L [extracellular space] ⇌ CD4Tcells_gln_L [cytosol] | several | - | SLC43A1 | -
CD4Tcells_GLNtm | CD4Tcells_gln_L [cytosol] → CD4Tcells_gln_L [mitochondrion] | several | - | - | -
CD4Tcells_r0838 | CD4Tcells_nh4 [cytosol] ⇌ CD4Tcells_nh4 [mitochondrion] | several | - | - | -
CD4Tcells_NH4tb | CD4Tcells_nh4 [extracellular space] ⇌ CD4Tcells_nh4 [cytosol] | several | - | - | -
CD4Tcells_LEUKTRA4tr | CD4Tcells_leuktrA4 [cytosol] ⇌ CD4Tcells_leuktrA4 [endoplasmic reticulum] | several | - | - | -
CD4Tcells_LEUKTRA4t | CD4Tcells_leuktrA4 [extracellular space] ⇌ CD4Tcells_leuktrA4 [cytosol] | several | - | SLC22A10 | -
CD4Tcells_LEUKTRD4tr | CD4Tcells_leuktrD4 [cytosol] ⇌ CD4Tcells_leuktrD4 [endoplasmic reticulum] | several | - | - | -
CD4Tcells_EX_hexdtr(e)_[bc] | CD4Tcells_hexdtr [extracellular space] ⇌ hexdtr [bc] | several | - | - | -
Kidney_EX_hexdtr(e)_[bc] | hexdtr [bc] → Kidney_hexdtr [extracellular space] | several | - | - | -
Kidney_EX_hexdtr(e)_[u] | Kidney_hexdtr [extracellular space] → hexdtr [compartment u] | several | - | - | -
Kidney_EX_hexdtr(e)_[bcK] | Kidney_hexdtr [extracellular space] → Kidney_hexdtr [bcK] | several | - | - | -
Kidney_EX_hexdtr[bcK]_[bc] | Kidney_hexdtr [bcK] → hexdtr [bc] | several | - | - | -
Platelet_EX_hexdtr(e)_[bc] | Platelet_hexdtr [extracellular space] ⇌ hexdtr [bc] | several | - | - | -
CD4Tcells_r2096 | CD4Tcells_ppa [cytosol] + CD4Tcells_pyr [extracellular space] ⇌ CD4Tcells_pyr [cytosol] + CD4Tcells_ppa [extracellular space] | several | - | SLC16A1 | -
CD4Tcells_r2082 | CD4Tcells_acac [cytosol] + CD4Tcells_ppa [extracellular space] ⇌ CD4Tcells_ppa [cytosol] + CD4Tcells_acac [extracellular space] | several | - | SLC16A1 | -
CD4Tcells_PPAt | CD4Tcells_ppa [extracellular space] → CD4Tcells_ppa [cytosol] | several | - | - | -
CD4Tcells_THYMDtm | CD4Tcells_thymd [cytosol] ⇌ CD4Tcells_thymd [mitochondrion] | several | - | SLC29A1 | -
CD4Tcells_r1435 | CD4Tcells_ser_L [cytosol] → CD4Tcells_ser_L [mitochondrion] | several | - | - | -
CD4Tcells_r2526 | CD4Tcells_ser_L [extracellular space] ⇌ CD4Tcells_ser_L [cytosol] | several | - | SLC43A1 | -
CD4Tcells_C05957t | CD4Tcells_lac_L [extracellular space] + CD4Tcells_C05957 [cytosol] ⇌ CD4Tcells_lac_L [cytosol] + CD4Tcells_C05957 [extracellular space] | several | - | - | -
CD4Tcells_C05957td | CD4Tcells_C05957 [cytosol] ⇌ CD4Tcells_C05957 [extracellular space] | several | - | - | -
CD4Tcells_r2128 | CD4Tcells_lac_L [extracellular space] + CD4Tcells_retn [cytosol] ⇌ CD4Tcells_lac_L [cytosol] + CD4Tcells_retn [extracellular space] | several | - | SLC16A1 | -
CD4Tcells_RETNt | CD4Tcells_retn [cytosol] ⇌ CD4Tcells_retn [extracellular space] | several | - | - | -
CD4Tcells_CAATPS | CD4Tcells_h2o [cytosol] + CD4Tcells_atp [cytosol] + CD4Tcells_ca2 [cytosol] → CD4Tcells_adp [cytosol] + CD4Tcells_pi [cytosol] + CD4Tcells_h [extracellular space] + CD4Tcells_ca2 [extracellular space] | several | - | ATP2B3 or ATP2B2 or ATP2B1 or ATP2B4 | -
CD4Tcells_CA2t | CD4Tcells_ca2 [extracellular space] ⇌ CD4Tcells_ca2 [cytosol] | several | - | - | -
CD4Tcells_PSFLIPm | CD4Tcells_h2o [cytosol] + CD4Tcells_atp [cytosol] + CD4Tcells_ps_hs [cytosol] → CD4Tcells_h [cytosol] + CD4Tcells_adp [cytosol] + CD4Tcells_pi [cytosol] + CD4Tcells_ps_hs [mitochondrion] | several | - | ATP8A1 or ATP10A | -
CD4Tcells_r1162 | CD4Tcells_h2o [cytosol] + CD4Tcells_atp [cytosol] + CD4Tcells_so4 [cytosol] → CD4Tcells_h [cytosol] + CD4Tcells_adp [cytosol] + CD4Tcells_pi [cytosol] + CD4Tcells_so4 [extracellular space] | several | - | - | -
CD4Tcells_HC00900t2 | CD4Tcells_so4 [extracellular space] + CD4Tcells_HC00900 [cytosol] ⇌ CD4Tcells_so4 [cytosol] + CD4Tcells_HC00900 [extracellular space] | several | - | - | -
CD4Tcells_SO4tl | CD4Tcells_so4 [compartment l] ⇌ CD4Tcells_so4 [cytosol] | several | - | - | -
CD4Tcells_DCSPTN1COAtxc | CD4Tcells_h2o [cytosol] + CD4Tcells_atp [cytosol] + CD4Tcells_dcsptn1coa [cytosol] → CD4Tcells_h [cytosol] + CD4Tcells_adp [cytosol] + CD4Tcells_pi [cytosol] + CD4Tcells_dcsptn1coa [compartment x] | several | - | ABCD1 and ABCD2 | -
CD4Tcells_DCSPTN1COAtx | CD4Tcells_dcsptn1coa [cytosol] ⇌ CD4Tcells_dcsptn1coa [compartment x] | several | - | - | -
CD4Tcells_DOCO13EFATP | CD4Tcells_atp [cytosol] + CD4Tcells_coa [cytosol] + CD4Tcells_doco13ac [extracellular space] → CD4Tcells_amp [cytosol] + CD4Tcells_ppi [cytosol] + CD4Tcells_doco13ecoa [cytosol] | several | - | SLC27A1 or SLC27A2 or SLC27A3 or SLC27A4 or SLC27A5 or SLC27A6 | -
CD4Tcells_PPItm | CD4Tcells_ppi [cytosol] ⇌ CD4Tcells_ppi [mitochondrion] | several | - | - | -
CD4Tcells_r1459 | CD4Tcells_ppi [cytosol] ⇌ CD4Tcells_ppi [nucleus] | several | - | - | -
CD4Tcells_OCDCAFATPc | CD4Tcells_atp [cytosol] + CD4Tcells_coa [cytosol] + CD4Tcells_ocdca [extracellular space] → CD4Tcells_amp [cytosol] + CD4Tcells_ppi [cytosol] + CD4Tcells_stcoa [cytosol] | several | - | - | -
CD4Tcells_ESTRSABCtc | CD4Tcells_h2o [cytosol] + CD4Tcells_atp [cytosol] + CD4Tcells_estrones [extracellular space] → CD4Tcells_h [cytosol] + CD4Tcells_adp [cytosol] + CD4Tcells_pi [cytosol] + CD4Tcells_estrones [cytosol] | several | - | ABCA8 | -
CD4Tcells_r2342 | CD4Tcells_estrones [extracellular space] ⇌ CD4Tcells_estrones [cytosol] | several | - | SLC22A10 | -
CD4Tcells_ESTRIOLATP | CD4Tcells_h2o [cytosol] + CD4Tcells_atp [cytosol] + CD4Tcells_estriol [cytosol] → CD4Tcells_h [cytosol] + CD4Tcells_adp [cytosol] + CD4Tcells_pi [cytosol] + CD4Tcells_estriol [extracellular space] | several | - | - | -
CD4Tcells_PCHOLN15_HSABCt | CD4Tcells_h2o [cytosol] + CD4Tcells_atp [cytosol] + CD4Tcells_pcholn15_hs [cytosol] → CD4Tcells_h [cytosol] + CD4Tcells_adp [cytosol] + CD4Tcells_pi [cytosol] + CD4Tcells_pcholn15_hs [extracellular space] | several | - | ABCB4 or ABCA1 or ATP8B1 or ATP8B2 or ATP10A | -
CD4Tcells_PCHOLN15_HSt1e | CD4Tcells_pcholn15_hs [extracellular space] → CD4Tcells_pcholn15_hs [cytosol] | several | - | - | -
CD4Tcells_PEDH203_HSABCt | CD4Tcells_h2o [cytosol] + CD4Tcells_atp [cytosol] + CD4Tcells_pedh203_hs [cytosol] → CD4Tcells_h [cytosol] + CD4Tcells_adp [cytosol] + CD4Tcells_pi [cytosol] + CD4Tcells_pedh203_hs [extracellular space] | several | - | ATP11A or ATP11C | -
CD4Tcells_PEDH203_HSt1e | CD4Tcells_pedh203_hs [extracellular space] → CD4Tcells_pedh203_hs [cytosol] | several | - | - | -
CD4Tcells_PPP9ABCte | CD4Tcells_h2o [cytosol] + CD4Tcells_atp [cytosol] + CD4Tcells_ppp9 [cytosol] → CD4Tcells_h [cytosol] + CD4Tcells_adp [cytosol] + CD4Tcells_pi [cytosol] + CD4Tcells_ppp9 [extracellular space] | several | - | ABCG2 | -
CD4Tcells_CE5025t | CD4Tcells_h2o [cytosol] + CD4Tcells_atp [cytosol] + CD4Tcells_CE5025 [cytosol] → CD4Tcells_h [cytosol] + CD4Tcells_adp [cytosol] + CD4Tcells_pi [cytosol] + CD4Tcells_CE5025 [extracellular space] | several | - | RALBP1 or ABCC1 | -
CD4Tcells_ATPtn | CD4Tcells_atp [cytosol] ⇌ CD4Tcells_atp [nucleus] | several | - | - | -
CD4Tcells_AK2LGCHOLABCt | CD4Tcells_h2o [cytosol] + CD4Tcells_atp [cytosol] + CD4Tcells_ak2lgchol_hs [cytosol] → CD4Tcells_h [cytosol] + CD4Tcells_adp [cytosol] + CD4Tcells_pi [cytosol] + CD4Tcells_ak2lgchol_hs [extracellular space] | several | - | ABCB4 or ABCA1 or ATP8B1 or ATP8B2 or ATP10A | -
CD4Tcells_PCHOLSTE_HSABCt | CD4Tcells_h2o [cytosol] + CD4Tcells_atp [cytosol] + CD4Tcells_pcholste_hs [cytosol] → CD4Tcells_h [cytosol] + CD4Tcells_adp [cytosol] + CD4Tcells_pi [cytosol] + CD4Tcells_pcholste_hs [extracellular space] | several | - | ABCB4 or ABCA1 or ATP8B1 or ATP8B2 or ATP10A | -
CD4Tcells_PCHOLSTE_HSt1e | CD4Tcells_pcholste_hs [extracellular space] → CD4Tcells_pcholste_hs [cytosol] | several | - | - | -
CD4Tcells_PEOLE_HSABCt | CD4Tcells_h2o [cytosol] + CD4Tcells_atp [cytosol] + CD4Tcells_peole_hs [cytosol] → CD4Tcells_h [cytosol] + CD4Tcells_adp [cytosol] + CD4Tcells_pi [cytosol] + CD4Tcells_peole_hs [extracellular space] | several | - | ATP11A or ATP11C | -
CD4Tcells_PEOLE_HSt1e | CD4Tcells_peole_hs [extracellular space] → CD4Tcells_peole_hs [cytosol] | several | - | - | -
CD4Tcells_DNDPt31m | CD4Tcells_atp [mitochondrion] + CD4Tcells_dcdp [cytosol] → CD4Tcells_atp [cytosol] + CD4Tcells_dcdp [mitochondrion] | several | - | SLC25A19 | -
CD4Tcells_H2Otm | CD4Tcells_h2o [cytosol] ⇌ CD4Tcells_h2o [mitochondrion] | several | - | AQP8 | -
CD4Tcells_DHORD9 | CD4Tcells_q10 [mitochondrion] + CD4Tcells_dhor_S [cytosol] → CD4Tcells_q10h2 [mitochondrion] + CD4Tcells_orot [cytosol] | several | - | DHODH | -
CD4Tcells_r0205 | CD4Tcells_q10 [mitochondrion] + CD4Tcells_glyc3p [cytosol] → CD4Tcells_dhap [cytosol] + CD4Tcells_q10h2 [mitochondrion] | several | - | GPD2 | -
CD4Tcells_q10tm | CD4Tcells_q10 [cytosol] ⇌ CD4Tcells_q10 [mitochondrion] | several | - | - | -
CD4Tcells_O2Stm | CD4Tcells_o2s [cytosol] ⇌ CD4Tcells_o2s [mitochondrion] | several | - | - | -
Nkcells_EX_o2(e)_[bc] | RBC_o2 [bc] → Nkcells_o2 [extracellular space] | several | - | - | -
Nkcells_O2t | Nkcells_o2 [extracellular space] ⇌ Nkcells_o2 [cytosol] | several | - | - | -
Nkcells_O2ter | Nkcells_o2 [cytosol] ⇌ Nkcells_o2 [endoplasmic reticulum] | several | - | - | -
Nkcells_O2tm | Nkcells_o2 [cytosol] ⇌ Nkcells_o2 [mitochondrion] | several | - | - | -
Nkcells_CYOOm3 | Nkcells_o2 [mitochondrion] + 7.92 Nkcells_h [mitochondrion] + 4 Nkcells_focytC [mitochondrion] → 1.96 Nkcells_h2o [mitochondrion] + 4 Nkcells_ficytC [mitochondrion] + 0.02 Nkcells_o2s [mitochondrion] + 4 Nkcells_h [compartment i] | several | - | COX8A and COX7A2 and COX5B and COX4I1 and COX8C and COX7A2L and COX7C and MT-CO1 and COX7B and COX6A2 and COX6C and MT-CO2 and COX5A and COX6B2 and MT-CO3 and COX7B2 and COX7A1 and COX6B1 and COX4I2 and COX6A1 | -
Nkcells_HMR_3859 | 2 Nkcells_ficytC [mitochondrion] + Nkcells_lac_D [cytosol] → 2 Nkcells_h [cytosol] + Nkcells_pyr [cytosol] + 2 Nkcells_focytC [mitochondrion] | several | - | LDHD or CYB5D1 | -
Nkcells_CYOOm2 | Nkcells_o2 [mitochondrion] + 8 Nkcells_h [mitochondrion] + 4 Nkcells_focytC [mitochondrion] → 2 Nkcells_h2o [mitochondrion] + 4 Nkcells_ficytC [mitochondrion] + 4 Nkcells_h [compartment i] | several | - | (UQCRC1 and UQCRH and MT-CYB and UQCR11 and UQCR10 and UQCRC2 and CYC1 and UQCRFS1 and UQCRQ and UQCRB and COX6A1 and COX7A2 and COX6B1 and COX7C and COX4I1 and COX7B and COX5B and COX6A2 and COX6C and COX7B2 and COX8A and COX5A and COX8C) or (UQCRC1 and UQCRH and UQCR10 and UQCR11 and MT-CYB and UQCRC2 and UQCRFS1 and CYC1 and UQCRQ and UQCRB and COX6A1 and COX7A2 and COX6B1 and COX7C and COX4I1 and COX7B and COX5B and COX6A2 and COX6C and COX7B2 and COX8A and COX5A and COX8C) | -
Nkcells_CYOR_u10m | 2 Nkcells_h [mitochondrion] + 2 Nkcells_ficytC [mitochondrion] + Nkcells_q10h2 [mitochondrion] → Nkcells_q10 [mitochondrion] + 2 Nkcells_focytC [mitochondrion] + 4 Nkcells_h [compartment i] | several | - | (UQCRC1 and UQCRH and MT-CYB and UQCR10 and UQCR11 and UQCRC2 and UQCRFS1 and CYC1 and UQCRQ and UQCRB) or (UQCRC1 and UQCRH and MT-CYB and UQCR10 and UQCR11 and UQCRC2 and CYC1 and UQCRFS1 and UQCRQ and UQCRB) | -

Subsystem: Transport